metaCyc (sthiele/pyasp): alliin metabolism
Organism: an organism or community that the file does not name
6 reactions.
The model file names no subsystems; reactions are grouped by the subsystem or pathway that their identifiers have in BiGG, VMH, KEGG or MetaCyc, so a group may be only a fragment of its pathway.

1. 2-Aminoacrylate aminohydrolase (RXN-8899)
   2-aminoacrylate: C3H4NO2 + H2O: H2O <-> pyruvate: C3H3O3 + ammonia: H3N  (CCO-CYTOSOL)

2. RXN-8900
   2 allylsulfenate: C3H6OS <-> allicin: C6H10OS2 + H2O: H2O  (CCO-CYTOSOL)

3. RXN-8901
   allicin: C6H10OS2 <-> thioacrolein: C3H4S + allylsulfenate: C3H6OS  (CCO-CYTOSOL)

4. RXN-8898
   alliin: C6H11NO3S <-> allylsulfenate: C3H6OS + 2-aminoacrylate: C3H4NO2 + H+: H  (CCO-CYTOSOL)

5. RXN-8902
   4 thioacrolein: C3H4S <-> 2-vinyl-[4H]-1,3-dithin: C6H8S2 + 3-vinyl-[4H]-1,2-dithin: C6H8S2  (CCO-CYTOSOL)

6. RXN-8905
   allylcysteine: C6H11NO2S + oxygen: O2 + H2O: H2O <-> alliin: C6H11NO3S + hydrogen peroxide: H2O2  (CCO-CYTOSOL)